A KEGG organism pathway
Organism: Oreochromis aureus (blue tilapia) (Eukaryotes > Animals > Fishes > other Teleostei) (part 3 of 14)
Projected from a reference pathway through KEGG orthologs, so not all of it need apply to this organism.

## Reaction sequence 15
(6) (GlcNAc)6 (Man)3 (Asn)1 <=> (GlcNAc)7 (Man)3 (Asn)1. UDP-N-acetyl-D-glucosamine + G00021 <=> UDP + G00022 (R05992, EC 2.4.1.201). Catalysed by alpha-1,3-mannosylglycoprotein beta-1,4-N-acetylglucosaminyltransferase C: 116314008, 116314030, zgc:101663 (116322804).
(7) From the product of step 2: (GlcNAc)4 (Man)3 (Asn)1 <=> Core fucose. GDP-L-fucose + G00015 <=> GDP + Core fucose (R05988, EC 2.4.1.68). Catalysed by glycoprotein 6-alpha-L-fucosyltransferase: fut8b (116312732).
(8) Core fucose <=> (Gal)2 (GlcNAc)4 (LFuc)1 (Man)3 (Asn)1. 2 UDP-D-galactose + Core fucose <=> 2 UDP + G00017 (R05989, EC 2.4.1.38). Catalysed by beta-1,4-galactosyltransferase 1: 116328309, b4galt1l (116332053), 116332060; beta-1,4-galactosyltransferase 2: b4galt2 (116315312); beta-1,4-galactosyltransferase 3: si:dkey-199f5.8 (116325514), b4galt3 (116330844).
(9) (Gal)2 (GlcNAc)4 (LFuc)1 (Man)3 (Asn)1 <=> DS 3. 2 CMP-N-acetylneuraminate + G00017 <=> 2 CMP + DS 3 (R05990, EC 2.4.3.1). Catalysed by beta-galactoside alpha-2,6-sialyltransferase (sialyltransferase 1): st6gal1 (116333190).

## Reaction sequence 16
(1) AMP <=> IMP. AMP + H2O <=> IMP + Ammonia (R00181, EC 3.5.4.6). Catalysed by AMP deaminase: ampd2b (116309762), ampd3b (116313977), ampd3a (116317236), ampd1 (116317410), 116333810.
(2) IMP <=> Inosine. IMP + H2O <=> Inosine + Orthophosphate (R01126, EC 3.1.3.5). Catalysed by 5'-nucleotidase: nt5c1bb (116312739), nt5c1aa (116315971), 116317489, 116322287, 116322371, nt5c2l1 (116322390), 116328635, 116330205, nt5c2b (116331099), 116331978, nt5c2a (116332168), 120435002; 5'-nucleotidase: nt5e (116332902), 116334805.
(3) From the substrate of step 1: AMP <=> Adenosine. AMP + H2O <=> Adenosine + Orthophosphate (R00183, EC 3.1.3.5). Catalysed by 5'-nucleotidase: nt5c1bb, nt5c1aa, 116317489, 116322287, 116322371, nt5c2l1, 116328635, 116330205, nt5c2b, 116331978, nt5c2a, 120435002; 5'-nucleotidase: nt5e, 116334805.
(4) Adenosine <=> Inosine. Adenosine + H2O <=> Inosine + Ammonia (R01560, EC 3.5.4.4). Catalysed by adenosine deaminase: ada (116309200); purine-nucleoside/S-methyl-5'-thioadenosine phosphorylase / adenosine deaminase: lacc1; adenosine deaminase CECR1: ada2a (116309411), ada2b (116335708).
(5) Inosine <=> Hypoxanthine. Inosine + Orthophosphate <=> Hypoxanthine + alpha-D-Ribose 1-phosphate (R01863, EC 2.4.2.1). Catalysed by purine-nucleoside phosphorylase: pnp5a (116314342), pnp4a (116315046), pnp6 (116315834), 116326705; purine-nucleoside/S-methyl-5'-thioadenosine phosphorylase / adenosine deaminase: lacc1.
(6) Hypoxanthine <=> Xanthine. Hypoxanthine + NAD+ + H2O <=> Xanthine + NADH + H+ (R01768, EC 1.17.1.4). Catalysed by xanthine dehydrogenase/oxidase: xdh (116325034). Alternatively: Hypoxanthine + Oxygen + H2O <=> Xanthine + Hydrogen peroxide (R01769, EC 1.17.3.2). Catalysed by xanthine dehydrogenase/oxidase: xdh.
(7) Xanthine <=> Urate. Xanthine + NAD+ + H2O <=> Urate + NADH + H+ (R02103, EC 1.17.1.4). Catalysed by xanthine dehydrogenase/oxidase: xdh. Alternatively: Xanthine + H2O + Oxygen <=> Urate + Hydrogen peroxide (R02107, EC 1.17.3.2). Catalysed by xanthine dehydrogenase/oxidase: xdh.

## Reaction sequence 17
(1) ADP <=> dADP. dADP + Thioredoxin disulfide + H2O <=> Thioredoxin + ADP (R02017, EC 1.17.4.1). Catalysed by ribonucleoside-diphosphate reductase subunit M1: 116323629, 116330274; ribonucleoside-diphosphate reductase subunit M2: 116312537, rrm2b (116322376).
(2) dADP <=> dATP. ATP + dADP <=> ADP + dATP (R01137, EC 2.7.4.6). Catalysed by nucleoside-diphosphate kinase: 116311506, nme7 (116312989), 116313564, nme6 (116314088), nme3 (116314569), nme4 (116314585); adenylate/nucleoside-diphosphate kinase: ak9 (116310663).
(3) New starting compound: GDP <=> dGDP. dGDP + Thioredoxin disulfide + H2O <=> GDP + Thioredoxin (R02019, EC 1.17.4.1). Catalysed by ribonucleoside-diphosphate reductase subunit M1: 116323629, 116330274; ribonucleoside-diphosphate reductase subunit M2: 116312537, rrm2b.
(4) dGDP <=> dGTP. ATP + dGDP <=> ADP + dGTP (R01857, EC 2.7.4.6). Catalysed by nucleoside-diphosphate kinase: 116311506, nme7, 116313564, nme6, nme3, nme4; adenylate/nucleoside-diphosphate kinase: ak9.
(5) New starting compound: CDP <=> dCDP. dCDP + Thioredoxin disulfide + H2O <=> Thioredoxin + CDP (R02024, EC 1.17.4.1). Catalysed by ribonucleoside-diphosphate reductase subunit M1: 116323629, 116330274; ribonucleoside-diphosphate reductase subunit M2: 116312537, rrm2b.
(6) dCDP <=> dCTP. ATP + dCDP <=> ADP + dCTP (R02326, EC 2.7.4.6). Catalysed by nucleoside-diphosphate kinase: 116311506, nme7, 116313564, nme6, nme3, nme4; adenylate/nucleoside-diphosphate kinase: ak9.
(7) New starting compound: UDP <=> dUDP. dUDP + Thioredoxin disulfide + H2O <=> Thioredoxin + UDP (R02018, EC 1.17.4.1). Catalysed by ribonucleoside-diphosphate reductase subunit M1: 116323629, 116330274; ribonucleoside-diphosphate reductase subunit M2: 116312537, rrm2b.
(8) dUDP <=> dUTP. ATP + dUDP <=> ADP + dUTP (R02331, EC 2.7.4.6). Catalysed by nucleoside-diphosphate kinase: 116311506, nme7, 116313564, nme6, nme3, nme4; adenylate/nucleoside-diphosphate kinase: ak9.

## Reaction sequence 18
(1) Oxaloacetate + Acetyl-CoA <=> Citrate. Citrate + CoA <=> Acetyl-CoA + H2O + Oxaloacetate (R00351, EC 2.3.3.1). Catalysed by citrate synthase: cs (116321978).
(2) Citrate <=> Isocitrate. Citrate <=> cis-Aconitate + H2O (R01325, EC 4.2.1.3). Catalysed by aconitate hydratase: aco1 (116309249), aco2 (116327266). Then: Isocitrate <=> cis-Aconitate + H2O (R01900, EC 4.2.1.3). Catalysed by aconitate hydratase: aco1, aco2. Alternatively: Citrate <=> Isocitrate (R01324, EC 4.2.1.3). Catalysed by aconitate hydratase: aco1, aco2.
(3) Isocitrate <=> 2-Oxoglutarate. Isocitrate + NADP+ <=> Oxalosuccinate + NADPH + H+ (R01899, EC 1.1.1.42). Catalysed by isocitrate dehydrogenase: 116314698, 116321488, idh2 (116326223). Then: Oxalosuccinate <=> 2-Oxoglutarate + CO2 (R00268, EC 1.1.1.42). Catalysed by isocitrate dehydrogenase: 116314698, 116321488, idh2. Alternatively: Isocitrate + NADP+ <=> 2-Oxoglutarate + CO2 + NADPH + H+ (R00267, EC 1.1.1.42). Catalysed by isocitrate dehydrogenase: 116314698, 116321488, idh2. Alternatively: Isocitrate + NAD+ <=> 2-Oxoglutarate + CO2 + NADH + H+ (R00709, EC 1.1.1.41). Catalysed by isocitrate dehydrogenase (NAD+): 116309172, 116323383, idh3g (116325860), idh3a (116326195), idh3b (116326421).

## Reaction sequence 19 (genes listed for only part of it)
(1) UDP-glucose <=> UDP-glucuronate. UDP-glucose + H2O + 2 NAD+ <=> UDP-glucuronate + 2 NADH + 2 H+ (R00286, EC 1.1.1.22). Catalysed by UDPglucose 6-dehydrogenase: ugdh (116311124).
(2) UDP-glucuronate <=> beta-D-Glucuronoside. UDP-glucuronate + ROH <=> UDP + beta-D-Glucuronoside (R01383, EC 2.4.1.17). Catalysed by glucuronosyltransferase: 116316294, 116316295, 116316453, 116316552, 116321538, 116321547, 116321925, 116321939, 116323462, 116325507, 116325560, 116325570, 116325649, 116326212, 116326234, 116326242, 116326259, 116326270, 116328605, 116328608, 116330846, 116332665, 120433348, 120442166, 120442998, 120443178, 120443179, 120443180.
(3) beta-D-Glucuronoside <=> D-Glucuronate. H2O + beta-D-Glucuronoside <=> D-Glucuronate + Alcohol (R01478, EC 3.2.1.31). Catalysed by beta-glucuronidase: 116324373, 116331902; klotho: kl (116311908).
(4) D-Glucuronate <=> L-Gulonate. L-Gulonate + NADP+ <=> D-Glucuronate + NADPH + H+ (R01481, EC 1.1.1.2). Catalysed by alcohol dehydrogenase (NADP+): akr1a1b (116309953), akr1a1a (116332465).
(5) L-Gulonate <=> 3-Dehydro-L-gulonate. L-Gulonate + NAD+ <=> 3-Dehydro-L-gulonate + NADH + H+ (R02640, EC 1.1.1.45). Catalysed by L-gulonate 3-dehydrogenase: cryl1 (116332577).
(6) 3-Dehydro-L-gulonate <=> L-Xylulose. Reaction R01905. No gene is listed for this step.
(7) L-Xylulose <=> Xylitol. Xylitol + NADP+ <=> L-Xylulose + NADPH + H+ (R01904, EC 1.1.1.10). Catalysed by L-xylulose reductase: dcxr (116320077).
(8) Xylitol <=> D-Xylulose. Xylitol + NAD+ <=> D-Xylulose + NADH + H+ (R01896, EC 1.1.1.14). Catalysed by L-iditol 2-dehydrogenase: sord (116327198).
(9) D-Xylulose <=> D-Xylulose 5-phosphate. ATP + D-Xylulose <=> ADP + D-Xylulose 5-phosphate (R01639, EC 2.7.1.17). Catalysed by xylulokinase: xylb (116321676).

## Reaction sequence 20 (genes listed for only part of it)
(1) Heparan sulfate <=> (GlcA)2 (GlcN)1 (GlcNAc)1 (LIdoA)1 (S)4. Heparan sulfate + H2O <=> Heparan sulfate + G13034 (R07811, EC 3.2.1.166, 3.2.1.-). Catalysed by heparanase: hpse (116321504); heparanase 2: hpse2 (116335135).
(2) (GlcA)2 (GlcN)1 (GlcNAc)1 (LIdoA)1 (S)4 <=> (GlcA)2 (GlcN)1 (GlcNAc)1 (LIdoA)1 (S)3. G13034 + H2O <=> G13035 + Sulfate (R07812, EC 3.1.6.13). Catalysed by iduronate 2-sulfatase: ids (116328130).
(3) (GlcA)2 (GlcN)1 (GlcNAc)1 (LIdoA)1 (S)3 <=> (GlcA)2 (GlcN)1 (GlcNAc)1 (S)3. G13035 + H2O <=> G13036 + L-Iduronic acid (R07813, EC 3.2.1.76). Catalysed by L-iduronidase: idua (116323344).
(4) (GlcA)2 (GlcN)1 (GlcNAc)1 (S)3 <=> (GlcA)2 (GlcN)1 (GlcNAc)1 (S)2. G13036 + H2O <=> G13037 + Sulfate (R07814, EC 3.10.1.1). Catalysed by N-sulfoglucosamine sulfohydrolase: sgsh (116330798).
(5) (GlcA)2 (GlcN)1 (GlcNAc)1 (S)2 <=> (GlcA)2 (GlcNAc)2 (S)2. Acetyl-CoA + G13037 <=> CoA + G13038 (R07815, EC 2.3.1.78). Catalysed by heparan-alpha-glucosaminide N-acetyltransferase: si:dkey-192p21.6 (116318786), hgsnat (116325993).
(6) (GlcA)2 (GlcNAc)2 (S)2 <=> (GlcA)2 (GlcNAc)1 (S)2. G13038 + H2O <=> G13039 + N-Acetyl-D-glucosamine (R07816, EC 3.2.1.50). Catalysed by alpha-N-acetylglucosaminidase: naglu (116320017).
(7) (GlcA)2 (GlcNAc)1 (S)2 <=> (GlcA)2 (GlcNAc)1 (S)1. Reaction R07817. No gene is listed for this step.
(8) (GlcA)2 (GlcNAc)1 (S)1 <=> (GlcA)1 (GlcNAc)1 (S)1. G13040 + H2O <=> G09660 + D-Glucuronate (R07818, EC 3.2.1.31). Catalysed by beta-glucuronidase: 116324373, 116331902.
(9) (GlcA)1 (GlcNAc)1 (S)1 <=> (GlcA)1 (GlcNAc)1. G09660 + H2O <=> G02632 + Sulfate (R07819, EC 3.1.6.14). Catalysed by N-acetylglucosamine-6-sulfatase: gnsb (116314840), gnsa (116325487).

## Reaction sequence 21
(1) (6Z,9Z,12Z,15Z,18Z,21Z)-Tetracosahexaenoyl-CoA => (2E,6Z,9Z,12Z,15Z,18Z,21Z)-Tetracosaheptaenoyl-CoA. (6Z,9Z,12Z,15Z,18Z,21Z)-Tetracosahexaenoyl-CoA + Oxygen <=> (2E,6Z,9Z,12Z,15Z,18Z,21Z)-Tetracosaheptaenoyl-CoA + Hydrogen peroxide (R07934, EC 1.3.3.6). Catalysed by acyl-CoA oxidase: acox1, acox3.
(2) (2E,6Z,9Z,12Z,15Z,18Z,21Z)-Tetracosaheptaenoyl-CoA => (3R,6Z,9Z,12Z,15Z,18Z,21Z)-3-Hydroxytetracosahexaenoyl-CoA. (3R,6Z,9Z,12Z,15Z,18Z,21Z)-3-Hydroxytetracosahexaenoyl-CoA <=> (2E,6Z,9Z,12Z,15Z,18Z,21Z)-Tetracosaheptaenoyl-CoA + H2O (R07935, EC 4.2.1.119). Catalysed by (3R)-3-hydroxyacyl-CoA dehydrogenase / 3a,7a,12a-trihydroxy-5b-cholest-24-enoyl-CoA hydratase / enoyl-CoA hydratase 2: hsd17b4 (116310500).
(3) (3R,6Z,9Z,12Z,15Z,18Z,21Z)-3-Hydroxytetracosahexaenoyl-CoA => (6Z,9Z,12Z,15Z,18Z,21Z)-3-Oxotetracosahexaenoyl-CoA. (3R,6Z,9Z,12Z,15Z,18Z,21Z)-3-Hydroxytetracosahexaenoyl-CoA + NAD+ <=> (6Z,9Z,12Z,15Z,18Z,21Z)-3-Oxotetracosahexaenoyl-CoA + NADH + H+ (R07936, EC 1.1.1.-). Catalysed by (3R)-3-hydroxyacyl-CoA dehydrogenase / 3a,7a,12a-trihydroxy-5b-cholest-24-enoyl-CoA hydratase / enoyl-CoA hydratase 2: hsd17b4.
(4) (6Z,9Z,12Z,15Z,18Z,21Z)-3-Oxotetracosahexaenoyl-CoA => (4Z,7Z,10Z,13Z,16Z,19Z)-Docosahexaenoyl-CoA. (4Z,7Z,10Z,13Z,16Z,19Z)-Docosahexaenoyl-CoA + Acetyl-CoA <=> CoA + (6Z,9Z,12Z,15Z,18Z,21Z)-3-Oxotetracosahexaenoyl-CoA (R07937, EC 2.3.1.16, 2.3.1.176). Catalysed by acetyl-CoA acyltransferase 1: acaa1; sterol carrier protein 2: scp2a (116332020).
(5) New starting compound: (6Z,9Z,12Z,15Z,18Z)-Tetracosapentaenoyl-CoA => (2E,6Z,9Z,12Z,15Z,18Z)-Tetracosahexaenoyl-CoA. (6Z,9Z,12Z,15Z,18Z)-Tetracosapentaenoyl-CoA + Oxygen <=> (2E,6Z,9Z,12Z,15Z,18Z)-Tetracosahexaenoyl-CoA + Hydrogen peroxide (R07950, EC 1.3.3.6). Catalysed by acyl-CoA oxidase: acox1, acox3.
(6) (2E,6Z,9Z,12Z,15Z,18Z)-Tetracosahexaenoyl-CoA => (3R,6Z,9Z,12Z,15Z,18Z)-3-Hydroxytetracosapentaenoyl-CoA. (3R,6Z,9Z,12Z,15Z,18Z)-3-Hydroxytetracosapentaenoyl-CoA <=> (2E,6Z,9Z,12Z,15Z,18Z)-Tetracosahexaenoyl-CoA + H2O (R07951, EC 4.2.1.119). Catalysed by (3R)-3-hydroxyacyl-CoA dehydrogenase / 3a,7a,12a-trihydroxy-5b-cholest-24-enoyl-CoA hydratase / enoyl-CoA hydratase 2: hsd17b4.
(7) (3R,6Z,9Z,12Z,15Z,18Z)-3-Hydroxytetracosapentaenoyl-CoA => (6Z,9Z,12Z,15Z,18Z)-3-Oxotetracosapentaenoyl-CoA. (3R,6Z,9Z,12Z,15Z,18Z)-3-Hydroxytetracosapentaenoyl-CoA + NAD+ <=> (6Z,9Z,12Z,15Z,18Z)-3-Oxotetracosapentaenoyl-CoA + NADH + H+ (R07952, EC 1.1.1.-). Catalysed by (3R)-3-hydroxyacyl-CoA dehydrogenase / 3a,7a,12a-trihydroxy-5b-cholest-24-enoyl-CoA hydratase / enoyl-CoA hydratase 2: hsd17b4.
(8) (6Z,9Z,12Z,15Z,18Z)-3-Oxotetracosapentaenoyl-CoA => (4Z,7Z,10Z,13Z,16Z)-Docosapentaenoyl-CoA. (4Z,7Z,10Z,13Z,16Z)-Docosapentaenoyl-CoA + Acetyl-CoA <=> CoA + (6Z,9Z,12Z,15Z,18Z)-3-Oxotetracosapentaenoyl-CoA (R07953, EC 2.3.1.16, 2.3.1.176). Catalysed by acetyl-CoA acyltransferase 1: acaa1; sterol carrier protein 2: scp2a.

## Reaction sequence 22
(1) Glycine <=> 5-Aminolevulinate. Succinyl-CoA + Glycine <=> 5-Aminolevulinate + CoA + CO2 (R00830, EC 2.3.1.37). Catalysed by 5-aminolevulinate synthase: alas2 (116309709), 116313653.
(2) 5-Aminolevulinate <=> Porphobilinogen. 2 5-Aminolevulinate <=> Porphobilinogen + 2 H2O (R00036, EC 4.2.1.24). Catalysed by porphobilinogen synthase: alad (116324886).
(3) Porphobilinogen <=> Hydroxymethylbilane. 4 Porphobilinogen + H2O <=> Hydroxymethylbilane + 4 Ammonia (R00084, EC 2.5.1.61). Catalysed by hydroxymethylbilane synthase: 116329945.
(4) Hydroxymethylbilane <=> Uroporphyrinogen III. Hydroxymethylbilane <=> Uroporphyrinogen III + H2O (R03165, EC 4.2.1.75). Catalysed by uroporphyrinogen-III synthase: uros (116328846).
(5) Uroporphyrinogen III <=> Coproporphyrinogen III. Uroporphyrinogen III <=> Coproporphyrinogen III + 4 CO2 (R03197, EC 4.1.1.37). Catalysed by uroporphyrinogen decarboxylase: urod (116313153).
(6) Coproporphyrinogen III <=> Protoporphyrinogen IX. Coproporphyrinogen III + Oxygen <=> Protoporphyrinogen IX + 2 CO2 + 2 H2O (R03220, EC 1.3.3.3). Catalysed by coproporphyrinogen III oxidase: cpox (116324718).
(7) Protoporphyrinogen IX <=> Protoporphyrin. Protoporphyrinogen IX + 3 Oxygen <=> Protoporphyrin + 3 Hydrogen peroxide (R03222, EC 1.3.3.4). Catalysed by protoporphyrinogen/coproporphyrinogen III oxidase: ppox (116318453).
(8) Protoporphyrin <=> Heme. Protoporphyrin + Fe2+ <=> Heme + 2 H+ (R00310, EC 4.98.1.1). Catalysed by protoporphyrin/coproporphyrin ferrochelatase: fech (116311396).

## Reaction sequence 23
(1) L-Tryptophan <=> L-Formylkynurenine. L-Tryptophan + Oxygen <=> L-Formylkynurenine (R00678, EC 1.13.11.11, 1.13.11.52). Catalysed by tryptophan 2,3-dioxygenase: tdo2a (116335194); indoleamine 2,3-dioxygenase: ido1 (116310246), 116322211.
(2) L-Formylkynurenine <=> L-Kynurenine. L-Formylkynurenine + H2O <=> Formate + L-Kynurenine (R01959, EC 3.5.1.9). Catalysed by arylformamidase: afmid (116330968).
(3) L-Kynurenine <=> 3-Hydroxy-L-kynurenine. L-Kynurenine + Oxygen + NADPH + H+ <=> 3-Hydroxy-L-kynurenine + NADP+ + H2O (R01960, EC 1.14.13.9). Catalysed by kynurenine 3-monooxygenase: 116318800.
(4) 3-Hydroxy-L-kynurenine <=> 3-Hydroxyanthranilate. 3-Hydroxy-L-kynurenine + H2O <=> 3-Hydroxyanthranilate + L-Alanine (R02668, EC 3.7.1.3). Catalysed by kynureninase: kynu (116316981).
(5) 3-Hydroxyanthranilate <=> 2-Amino-3-carboxymuconate semialdehyde. 3-Hydroxyanthranilate + Oxygen <=> 2-Amino-3-carboxymuconate semialdehyde (R02665, EC 1.13.11.6). Catalysed by 3-hydroxyanthranilate 3,4-dioxygenase: haao (116315109).
(6) 2-Amino-3-carboxymuconate semialdehyde <=> Quinolinate. Quinolinate + H2O <=> 2-Amino-3-carboxymuconate semialdehyde (R04293). Non-enzymatic.
(7) Quinolinate <=> Nicotinate D-ribonucleotide. Nicotinate D-ribonucleotide + Diphosphate + CO2 <=> Quinolinate + 5-Phospho-alpha-D-ribose 1-diphosphate (R03348, EC 2.4.2.19). Catalysed by nicotinate-nucleotide pyrophosphorylase (carboxylating): 116331516.
(8) Nicotinate D-ribonucleotide <=> Deamino-NAD+. ATP + Nicotinate D-ribonucleotide <=> Diphosphate + Deamino-NAD+ (R03005, EC 2.7.7.1, 2.7.7.18). Catalysed by nicotinamide mononucleotide adenylyltransferase: 116309704, nmnat2 (116314202), 116316240.
(9) Deamino-NAD+ <=> NAD+. ATP + Deamino-NAD+ + L-Glutamine + H2O <=> AMP + Diphosphate + NAD+ + L-Glutamate (R00257, EC 6.3.5.1). Catalysed by NAD+ synthase (glutamine-hydrolysing): nadsyn1 (116319091).

## Reaction sequence 24 (genes listed for only part of it)
(1) 4-Hydroxybenzoate + all-trans-Polyprenyl diphosphate <=> 4-Hydroxy-3-polyprenylbenzoate. all-trans-Polyprenyl diphosphate + 4-Hydroxybenzoate <=> 4-Hydroxy-3-polyprenylbenzoate + Diphosphate (R05000, EC 2.5.1.39). Catalysed by 4-hydroxybenzoate polyprenyltransferase: coq2 (116312324), 120443071.
(2) 4-Hydroxy-3-polyprenylbenzoate <=> 3,4-Dihydroxy-5-polyprenylbenzoate. 4-Hydroxy-3-polyprenylbenzoate + 2 Reduced [2Fe-2S] ferredoxin + Oxygen + 2 H+ <=> 3,4-Dihydroxy-5-polyprenylbenzoate + 2 Oxidized [2Fe-2S] ferredoxin + H2O (R08770, EC 1.14.15.45). Catalysed by 4-hydroxy-3-polyprenylbenzoate 5-hydroxylase / 2-methoxy-6-polyprenylphenol 4-hydroxylase: coq6 (116335856).
(3) 3,4-Dihydroxy-5-polyprenylbenzoate <=> 3-Methoxy-4-hydroxy-5-polyprenylbenzoate. 3,4-Dihydroxy-5-polyprenylbenzoate + S-Adenosyl-L-methionine <=> 3-Methoxy-4-hydroxy-5-polyprenylbenzoate + S-Adenosyl-L-homocysteine (R08771, EC 2.1.1.114). Catalysed by polyprenyldihydroxybenzoate methyltransferase / 3-demethylubiquinol 3-O-methyltransferase: coq3 (116320611).
(4) 3-Methoxy-4-hydroxy-5-polyprenylbenzoate <=> 2-Polyprenyl-6-methoxyphenol. 3-Methoxy-4-hydroxy-5-polyprenylbenzoate <=> 2-Polyprenyl-6-methoxyphenol + CO2 (R08772, EC 4.1.1.130). Catalysed by 4-hydroxy-3-methoxy-5-polyprenylbenzoate decarboxylase: coq4 (116331710).
(5) 2-Polyprenyl-6-methoxyphenol <=> 2-Methoxy-6-all-trans-polyprenyl-1,4-benzoquinol. 2-Polyprenyl-6-methoxyphenol + 2 Reduced [2Fe-2S] ferredoxin + Oxygen + 2 H+ <=> 2-Methoxy-6-all-trans-polyprenyl-1,4-benzoquinol + 2 Oxidized [2Fe-2S] ferredoxin + H2O (R13426, EC 1.14.15.46). Catalysed by 4-hydroxy-3-polyprenylbenzoate 5-hydroxylase / 2-methoxy-6-polyprenylphenol 4-hydroxylase: coq6.
(6) 2-Methoxy-6-all-trans-polyprenyl-1,4-benzoquinol <=> 5-Methoxy-2-methyl-3-(all-trans-polyprenyl)benzene-1,4-diol. S-Adenosyl-L-methionine + 2-Methoxy-6-all-trans-polyprenyl-1,4-benzoquinol <=> S-Adenosyl-L-homocysteine + 5-Methoxy-2-methyl-3-(all-trans-polyprenyl)benzene-1,4-diol (R09737, EC 2.1.1.201). Catalysed by 2-methoxy-6-polyprenyl-1,4-benzoquinol methylase: coq5 (116325565).
(7) 5-Methoxy-2-methyl-3-(all-trans-polyprenyl)benzene-1,4-diol => 2-Polyprenyl-3-methyl-6-methoxy-1,4-benzoquinone. Reaction R13456. No gene is listed for this step.
(8) 2-Polyprenyl-3-methyl-6-methoxy-1,4-benzoquinone <=> 2-Polyprenyl-3-methyl-5-hydroxy-6-methoxy-1,4-benzoquinone. 2-Polyprenyl-3-methyl-6-methoxy-1,4-benzoquinone + NADH + Oxygen <=> 2-Polyprenyl-3-methyl-5-hydroxy-6-methoxy-1,4-benzoquinone + NAD+ + H2O (R13408, EC 1.14.13.253). Catalysed by 3-demethoxyubiquinone 3-hydroxylase (NADH): coq7 (116331258).
(9) 2-Polyprenyl-3-methyl-5-hydroxy-6-methoxy-1,4-benzoquinone <=> Ubiquinone. 2-Polyprenyl-3-methyl-5-hydroxy-6-methoxy-1,4-benzoquinone + S-Adenosyl-L-methionine <=> Ubiquinone + S-Adenosyl-L-homocysteine (R08781, EC 2.1.1.64). Catalysed by polyprenyldihydroxybenzoate methyltransferase / 3-demethylubiquinol 3-O-methyltransferase: coq3.

## Reaction sequence 25
(1) L-Tryptophan <=> L-Formylkynurenine. Reaction R00678 (tdo2a, ido1, 116322211), as in step 1 of reaction sequence 23.
(2) L-Formylkynurenine <=> L-Kynurenine. Reaction R01959 (afmid), as in step 2 of reaction sequence 23.
(3) L-Kynurenine <=> 3-Hydroxy-L-kynurenine. Reaction R01960 (116318800), as in step 3 of reaction sequence 23.
(4) 3-Hydroxy-L-kynurenine <=> 3-Hydroxyanthranilate. Reaction R02668 (kynu), as in step 4 of reaction sequence 23.
(5) 3-Hydroxyanthranilate <=> 2-Amino-3-carboxymuconate semialdehyde. Reaction R02665 (haao), as in step 5 of reaction sequence 23.
(6) 2-Amino-3-carboxymuconate semialdehyde <=> 2-Aminomuconate semialdehyde. 2-Amino-3-carboxymuconate semialdehyde <=> 2-Aminomuconate semialdehyde + CO2 (R04323, EC 4.1.1.45). Catalysed by aminocarboxymuconate-semialdehyde decarboxylase: acmsd (116325708).
(7) 2-Aminomuconate semialdehyde <=> 2-Aminomuconate. 2-Aminomuconate semialdehyde + NAD+ + H2O <=> 2-Aminomuconate + H+ + NADH (R03889, EC 1.2.1.32). Catalysed by aminomuconate-semialdehyde dehydrogenase: aldh8a1 (116309591).

## Reaction sequence 26
(1) Acetyl-CoA <=> Acetoacetyl-CoA. Reaction R00238 (acat2, acat1, acaa2, hadhb, acaa1), as in step 28 of reaction sequence 2.
(2) Acetoacetyl-CoA + Acetyl-CoA <=> (S)-3-Hydroxy-3-methylglutaryl-CoA. (S)-3-Hydroxy-3-methylglutaryl-CoA + CoA <=> Acetyl-CoA + H2O + Acetoacetyl-CoA (R01978, EC 2.3.3.10). Catalysed by hydroxymethylglutaryl-CoA synthase: hmgcs1 (116319159).
(3) (S)-3-Hydroxy-3-methylglutaryl-CoA <=> (R)-Mevalonate. (R)-Mevalonate + CoA + 2 NADP+ <=> (S)-3-Hydroxy-3-methylglutaryl-CoA + 2 NADPH + 2 H+ (R02082, EC 1.1.1.34). Catalysed by hydroxymethylglutaryl-CoA reductase (NADPH): 116315906, hmgcra (116316679).
(4) (R)-Mevalonate <=> (R)-5-Phosphomevalonate. ATP + (R)-Mevalonate <=> ADP + (R)-5-Phosphomevalonate (R02245, EC 2.7.1.36). Catalysed by mevalonate kinase: mvk (116332455).
(5) (R)-5-Phosphomevalonate <=> (R)-5-Diphosphomevalonate. ATP + (R)-5-Phosphomevalonate <=> ADP + (R)-5-Diphosphomevalonate (R03245, EC 2.7.4.2). Catalysed by phosphomevalonate kinase: pmvk (116334900).
(6) (R)-5-Diphosphomevalonate <=> Isopentenyl diphosphate. ATP + (R)-5-Diphosphomevalonate <=> ADP + Orthophosphate + Isopentenyl diphosphate + CO2 (R01121, EC 4.1.1.33). Catalysed by diphosphomevalonate decarboxylase: mvda (116335779).
(7) Isopentenyl diphosphate <=> Dimethylallyl diphosphate (R01123, EC 5.3.3.2). Catalysed by isopentenyl-diphosphate Delta-isomerase: idi1 (116311292).

## Reaction sequence 27
(1) Xanthine <=> Urate. Reaction R02103 (xdh), as in step 7 of reaction sequence 16. Alternatively: Reaction R02107 (xdh), as in step 7 of reaction sequence 16.
(2) Urate <=> 5-Hydroxyisourate. Urate + Oxygen + H2O <=> 5-Hydroxyisourate + Hydrogen peroxide (R02106, EC 1.7.3.3). Catalysed by urate oxidase: uox (116333045).
(3) 5-Hydroxyisourate <=> 5-Hydroxy-2-oxo-4-ureido-2,5-dihydro-1H-imidazole-5-carboxylate. 5-Hydroxyisourate + H2O <=> 5-Hydroxy-2-oxo-4-ureido-2,5-dihydro-1H-imidazole-5-carboxylate (R06601, EC 3.5.2.17). Catalysed by 5-hydroxyisourate hydrolase: 116325251, uraha (116335781).
(4) 5-Hydroxy-2-oxo-4-ureido-2,5-dihydro-1H-imidazole-5-carboxylate <=> (S)-Allantoin. 5-Hydroxy-2-oxo-4-ureido-2,5-dihydro-1H-imidazole-5-carboxylate <=> (S)-Allantoin + CO2 (R06604, EC 4.1.1.97). Catalysed by 2-oxo-4-hydroxy-4-carboxy-5-ureidoimidazoline decarboxylase: urad (116320652).
(5) (S)-Allantoin <=> Allantoate. (S)-Allantoin + H2O <=> Allantoate (R02425, EC 3.5.2.5). Catalysed by allantoinase: zgc:103559 (116312966).
(6) Allantoate <=> Urea. Allantoate + H2O <=> (S)-Ureidoglycolate + Urea (R02422, EC 3.5.3.4). Catalysed by allantoicase: allc (116312445).

## Reaction sequence 28
(1) Cholesterol <=> 20alpha-Hydroxycholesterol. Cholesterol + Oxygen + 2 H+ + 2 Reduced adrenal ferredoxin <=> 20alpha-Hydroxycholesterol + H2O + 2 Oxidized adrenal ferredoxin (R01454, EC 1.14.15.6). Catalysed by cholesterol monooxygenase (side-chain-cleaving): 116326291.
(2) 20alpha-Hydroxycholesterol <=> 20alpha,22beta-Dihydroxycholesterol. 20alpha-Hydroxycholesterol + Oxygen + 2 Reduced adrenal ferredoxin + 2 H+ <=> 20alpha,22beta-Dihydroxycholesterol + H2O + 2 Oxidized adrenal ferredoxin (R04854, EC 1.14.15.6). Catalysed by cholesterol monooxygenase (side-chain-cleaving): 116326291.
(3) From the substrate of step 1: Cholesterol <=> 22(R)-Hydroxycholesterol. Cholesterol + Oxygen + 2 Reduced adrenal ferredoxin + 2 H+ <=> 22(R)-Hydroxycholesterol + H2O + 2 Oxidized adrenal ferredoxin (R02723, EC 1.14.15.6). Catalysed by cholesterol monooxygenase (side-chain-cleaving): 116326291.
(4) 22(R)-Hydroxycholesterol <=> 20alpha,22beta-Dihydroxycholesterol. 22(R)-Hydroxycholesterol + Oxygen + 2 Reduced adrenal ferredoxin + 2 H+ <=> 20alpha,22beta-Dihydroxycholesterol + H2O + 2 Oxidized adrenal ferredoxin (R04855, EC 1.14.15.6). Catalysed by cholesterol monooxygenase (side-chain-cleaving): 116326291.
(5) 20alpha,22beta-Dihydroxycholesterol <=> Pregnenolone. 20alpha,22beta-Dihydroxycholesterol + Oxygen + 2 Reduced adrenal ferredoxin + 2 H+ <=> 4-Methylpentanal + Pregnenolone + 2 H2O + 2 Oxidized adrenal ferredoxin (R03933, EC 1.14.15.6). Catalysed by cholesterol monooxygenase (side-chain-cleaving): 116326291.
(6) Pregnenolone <=> Progesterone. Pregnenolone + NAD+ <=> Progesterone + NADH + H+ (R02216, EC 1.1.1.145, 5.3.3.1). Catalysed by 3beta-hydroxy-Delta5-steroid dehydrogenase / steroid Delta-isomerase: hsd3b1 (116332553).

## Reaction sequence 29
(1) Pregnenolone <=> 17alpha-Hydroxypregnenolone. Pregnenolone + [Reduced NADPH---hemoprotein reductase] + Oxygen <=> 17alpha-Hydroxypregnenolone + [Oxidized NADPH---hemoprotein reductase] + H2O (R03783, EC 1.14.14.19). Catalysed by steroid 17alpha-monooxygenase / 17alpha-hydroxyprogesterone deacetylase: cyp17a1 (116332169), 116335890.
(2) 17alpha-Hydroxypregnenolone <=> Dehydroepiandrosterone. 17alpha-Hydroxypregnenolone + [Reduced NADPH---hemoprotein reductase] + Oxygen <=> Dehydroepiandrosterone + Acetate + [Oxidized NADPH---hemoprotein reductase] + H2O (R08517, EC 1.14.14.32). Catalysed by steroid 17alpha-monooxygenase / 17alpha-hydroxyprogesterone deacetylase: cyp17a1, 116335890.
(3) Dehydroepiandrosterone <=> Androstenedione. Dehydroepiandrosterone + NAD+ <=> Androstenedione + NADH + H+ (R01837, EC 1.1.1.145, 5.3.3.1). Catalysed by 3beta-hydroxy-Delta5-steroid dehydrogenase / steroid Delta-isomerase: hsd3b1.
(4) Androstenedione <=> 19-Hydroxyandrost-4-ene-3,17-dione. Androstenedione + [Reduced NADPH---hemoprotein reductase] + Oxygen <=> 19-Hydroxyandrost-4-ene-3,17-dione + [Oxidized NADPH---hemoprotein reductase] + H2O (R01840, EC 1.14.14.14). Catalysed by aromatase: cyp19a1a (116311653), 116326742.
(5) 19-Hydroxyandrost-4-ene-3,17-dione <=> 19-Oxoandrost-4-ene-3,17-dione. 19-Hydroxyandrost-4-ene-3,17-dione + [Reduced NADPH---hemoprotein reductase] + Oxygen <=> 19-Oxoandrost-4-ene-3,17-dione + [Oxidized NADPH---hemoprotein reductase] + 2 H2O (R04759, EC 1.14.14.14). Catalysed by aromatase: cyp19a1a, 116326742.
(6) 19-Oxoandrost-4-ene-3,17-dione <=> Estrone. 19-Oxoandrost-4-ene-3,17-dione + Oxygen + [Reduced NADPH---hemoprotein reductase] <=> Estrone + Formate + [Oxidized NADPH---hemoprotein reductase] + H2O (R02351, EC 1.14.14.14). Catalysed by aromatase: cyp19a1a, 116326742.

## Reaction sequence 30
(1) Uracil <=> 5,6-Dihydrouracil. 5,6-Dihydrouracil + NADP+ <=> Uracil + NADPH + H+ (R00978, EC 1.3.1.2). Catalysed by dihydropyrimidine dehydrogenase (NADP+): dpydb (116316784).
(2) 5,6-Dihydrouracil <=> 3-Ureidopropionate. 5,6-Dihydrouracil + H2O <=> 3-Ureidopropionate (R02269, EC 3.5.2.2). Catalysed by dihydropyrimidinase: dpys (116320601).
(3) 3-Ureidopropionate <=> beta-Alanine. 3-Ureidopropionate + H2O <=> beta-Alanine + CO2 + Ammonia (R00905, EC 3.5.1.6). Catalysed by beta-ureidopropionase: upb1 (116322677).
(4) New starting compound: Thymine <=> (R)-5,6-Dihydrothymine. (R)-5,6-Dihydrothymine + NADP+ <=> Thymine + NADPH + H+ (R01415, EC 1.3.1.2). Catalysed by dihydropyrimidine dehydrogenase (NADP+): dpydb.
(5) (R)-5,6-Dihydrothymine <=> (R)-3-Ureidoisobutyrate. (R)-5,6-Dihydrothymine + H2O <=> (R)-3-Ureidoisobutyrate (R03055, EC 3.5.2.2). Catalysed by dihydropyrimidinase: dpys.
(6) (R)-3-Ureidoisobutyrate <=> (R)-3-Amino-2-methylpropanoate. (R)-3-Ureidoisobutyrate + H2O <=> (R)-3-Amino-2-methylpropanoate + CO2 + Ammonia (R04666, EC 3.5.1.6). Catalysed by beta-ureidopropionase: upb1.

## Reaction sequence 31
(1) L-Tyrosine <=> 3-(4-Hydroxyphenyl)pyruvate. L-Tyrosine + 2-Oxoglutarate <=> 3-(4-Hydroxyphenyl)pyruvate + L-Glutamate (R00734, EC 2.6.1.1, 2.6.1.5). Catalysed by tyrosine aminotransferase: tat; aspartate aminotransferase, cytoplasmic: got1l1 (116310242), 116315580, got1 (116335144); aspartate aminotransferase, mitochondrial: got2b (116334629). Alternatively: L-Tyrosine + H2O + Oxygen <=> 3-(4-Hydroxyphenyl)pyruvate + Ammonia + Hydrogen peroxide (R00729, EC 1.4.3.2). Catalysed by L-amino-acid oxidase: 116311629, 116311630, il4i1 (116312996), 116313896, 116331917, 116333564.
(2) 3-(4-Hydroxyphenyl)pyruvate <=> Homogentisate. 3-(4-Hydroxyphenyl)pyruvate + Oxygen <=> Homogentisate + CO2 (R02521, EC 1.13.11.27). Catalysed by 4-hydroxyphenylpyruvate dioxygenase: hpda (116316771), hpdb (116324261).
(3) Homogentisate <=> 4-Maleylacetoacetate. Homogentisate + Oxygen <=> 4-Maleylacetoacetate (R02519, EC 1.13.11.5). Catalysed by homogentisate 1,2-dioxygenase: hgd (116328295).
(4) 4-Maleylacetoacetate <=> 4-Fumarylacetoacetate (R03181, EC 5.2.1.2). Catalysed by maleylacetoacetate isomerase: gstz1 (116335843).

The pathway described above: Metabolic pathways - Oreochromis aureus (blue tilapia)
KEGG pathway oau01100
